1947718.0 (lanl/friendlyNets): Lysine biosynthesis
Organism: Treponema sp. UBA3862
6 reactions and 4 genes.
The model file names no subsystems; reactions are grouped by the subsystem or pathway that their identifiers have in BiGG, VMH, KEGG or MetaCyc, so a group may be only a fragment of its pathway.

1. meso-2,6-diaminoheptanedioate carboxy-lyase (L-lysine-forming) (rxn00313_c0), EC 4.1.1.20
   meso-2,6-Diaminopimelate + H+ → L-Lysine + CO2  (cytosol)
   Genes: MCR5171293.1

2. LL-2,6-diaminoheptanedioate:2-oxoglutarate aminotransferase (rxn07441_c0), EC 2.6.1.83
   LL-2,6-Diaminopimelate + 2-Oxoglutarate → tetrahydrodipicolinate + H2O + L-Glutamate + H+  (cytosol)
   Genes: MCR5172505.1

3. L-aspartate-4-semialdehyde hydro-lyase [adding pyruvate and cyclizing; (2S,4S)-4-hydroxy-2,3,4,5-tetrahydrodipicolinate-forming] (rxn40037_c0), EC 4.3.3.7
   Pyruvate + L-Aspartate4-semialdehyde ⇌ (2S,4S)-4-Hydroxy-2,3,4,5-tetrahydrodipicolinate + H2O + H+  (cytosol)
   Genes: MCR5172717.1

4. rxn03012 (rxn03012_c0), EC 3.5.99.-
   L-2-Amino-6-oxopimelate → H2O + H+ + tetrahydrodipicolinate  (cytosol)

5. UDP-N-acetylmuramoyl-L-alanyl-D-glutamate:(L)-meso-2,6-diaminoheptanedioate gamma-ligase (ADP-forming) (rxn02011_c0), EC 6.3.2.13
   ATP + meso-2,6-Diaminopimelate + UDP-N-acetylmuramoyl-L-alanyl-D-glutamate → ADP + Phosphate + H+ + UDP-N-acetylmuramoyl-L-alanyl-D-gamma-glutamyl-meso-2-6-diaminopimelate  (cytosol)

6. UDP-N-acetylmuramoyl-L-alanyl-D-glutamyl-meso-2,6-diaminoheptanedioate:D-alanyl-D-alanine ligase(ADP-forming) (rxn03164_c0), EC 6.3.2.10, 6.3.2.15
   UDP-N-acetylmuramoyl-L-alanyl-D-gamma-glutamyl-meso-2-6-diaminopimelate + ATP + Ala-Ala → ADP + Phosphate + H+ + UDP-N-acetylmuramoyl-L-alanyl-D-glutamyl-6-carboxy-L-lysyl-D-alanyl- D-alanine  (cytosol)
   Genes: MCR5171894.1